Diaphorobacter-nitroreducens (paromita98/RECONSTRUCTION-OF-GENOME-SCALE-METABOLIC-MODEL): CDP-diacylglycerol biosynthesis I
Organism: Diaphorobacter nitroreducens
51 reactions and 1 gene.

reaction | equation | compartment | EC | gene rule | PMID
sn-Glycerol-3-phosphate:NAD+ 2-oxidoreductase | H+ + NADH + Glycerone-phosphate → NAD + Glycerol-3-phosphate | cytosol | 1.1.1.94 | NZ_CP016278_1_3975134_3976117 | -
Acyl-CoA:sn-glycerol-3-phosphate 2-O-acyltransferase | Glycerol-3-phosphate + Acyl-CoA → CoA + 2-Acyl-sn-glycerol 3-phosphate | cytosol | 2.3.1.15 | - | -
Acyl-CoA:2-acyl-sn-glycerol-3-phosphate O-acyltransferase | Acyl-CoA + 2-Acyl-sn-glycerol 3-phosphate → H+ + CoA + 1,2-diacyl-sn-glycerol 3-phosphate | cytosol | 2.3.1.51 | - | -
CTP:phosphatidate cytidyltransferase | CTP + 1,2-diacyl-sn-glycerol 3-phosphate ⇌ PPi + H+ + CDP-diacylglycerol | cytosol | 2.7.7.41 | - | -
glycerol-3-phosphate acyltransferase (C12:0) | Glycerol-3-phosphate + Dodecanoyl-ACP → ACP + 1-dodecanoyl-sn-glycerol 3-phosphate | cytosol | 2.3.1.15 | - | -
1-tetradecanoyl-sn-glycerol 3-phosphate O-acyltransferase (n-C14:0) | H+ + Myristoyl-ACP + 1-tetradecanoyl-sn-glycerol 3-phosphate ⇌ ACP + 1,2-ditetradecanoyl-sn-glycerol 3-phosphate | cytosol | 2.3.1.51 | - | -
glycerol-3-phosphate acyltransferase (C14:0) | Glycerol-3-phosphate + Myristoyl-ACP ⇌ ACP + 1-tetradecanoyl-sn-glycerol 3-phosphate | cytosol | 2.3.1.15 | - | -
myristoyl-1-acylglycerol-3-phosphate O-acyltransferase | H+ + Myristoyl-CoA + 1-tetradecanoyl-sn-glycerol 3-phosphate → CoA + 1,2-ditetradecanoyl-sn-glycerol 3-phosphate | cytosol | 2.3.1.51 | - | -
CDP-diacylglycerol synthetase (n-C14:0) | CTP + 1,2-ditetradecanoyl-sn-glycerol 3-phosphate → PPi + H+ + CDP-1,2-ditetradecanoylglycerol | cytosol | 2.7.7.41 | - | -
1-tetradecanoyl-sn-glycerol 3-phosphate O-acyltransferase (n-C12:0) | H+ + Dodecanoyl-ACP + 1-dodecanoyl-sn-glycerol 3-phosphate → ACP + 1,2-didodecanoyl-sn-glycerol 3-phosphate | cytosol | 2.3.1.51 | - | -
CDP-diacylglycerol synthetase (n-C12:0) | CTP + 1,2-didodecanoyl-sn-glycerol 3-phosphate → PPi + H+ + CDP-1,2-didodecanoylglycerol | cytosol | 2.7.7.41 | - | -
glycerol-3-phosphate acyltransferase (C14:1) | H+ + Glycerol-3-phosphate + Tetradecenoyl-ACP → ACP + 1-tetradec-7-enoyl-sn-glycerol 3-phosphate | cytosol | 2.3.1.15 | - | -
1-tetradec-7-enoyl-sn-glycerol 3-phosphate O-acyltransferase (n-C14:1) | Tetradecenoyl-ACP + 1-tetradec-7-enoyl-sn-glycerol 3-phosphate → ACP + 1,2-ditetradec-7-enoyl-sn-glycerol 3-phosphate | cytosol | 2.3.1.51 | - | -
CDP-diacylglycerol synthetase (n-C14:1) | CTP + 1,2-ditetradec-7-enoyl-sn-glycerol 3-phosphate → PPi + H+ + CDP-1,2-ditetradec-7-enoylglycerol | cytosol | 2.7.7.41 | - | -
glycerol-3-phosphate acyltransferase (C16:0) | H+ + Glycerol-3-phosphate + Palmitoyl-ACP → ACP + 1-hexadecanoyl-sn-glycerol 3-phosphate | cytosol | 2.3.1.15 | - | -
1-hexadecanoyl-sn-glycerol 3-phosphate O-acyltransferase (n-C16:0) | Palmitoyl-ACP + 1-hexadecanoyl-sn-glycerol 3-phosphate → ACP + 1,2-dihexadecanoyl-sn-glycerol 3-phosphate | cytosol | 2.3.1.51 | - | -
CDP-diacylglycerol synthetase (n-C16:0) | CTP + 1,2-dihexadecanoyl-sn-glycerol 3-phosphate → PPi + H+ + CDP-1,2-dihexadecanoylglycerol | cytosol | 2.7.7.41 | - | -
glycerol-3-phosphate: acyl-coa acyltransferase (16:0) | CoA + 1-hexadecanoyl-sn-glycerol 3-phosphate → H+ + Glycerol-3-phosphate + Palmitoyl-CoA | cytosol | 2.3.1.15 | - | -
glycerol-3-phosphate acyltransferase (C16:1) | H+ + Glycerol-3-phosphate + Hexadecenoyl-ACP → ACP + 1-hexadec-9-enoyl-sn-glycerol 3-phosphate | cytosol | 2.3.1.15 | - | -
1-hexadec-7-enoyl-sn-glycerol 3-phosphate O-acyltransferase (n-C16:1) | Hexadecenoyl-ACP + 1-hexadec-9-enoyl-sn-glycerol 3-phosphate → ACP + 1,2-dihexadec-9-enoyl-sn-glycerol 3-phosphate | cytosol | 2.3.1.51 | - | -
CDP-diacylglycerol synthetase (n-C16:1) | CTP + 1,2-dihexadec-9-enoyl-sn-glycerol 3-phosphate → PPi + H+ + CDP-1,2-dihexadec-9-enoylglycerol | cytosol | 2.7.7.41 | - | -
glycerol-3-phosphate acyltransferase (C18:0) | Glycerol-3-phosphate + Octadecanoyl-ACP → ACP + 1-octadecanoyl-sn-glycerol 3-phosphate | cytosol | 2.3.1.15 | - | -
1-octadecanoyl-sn-glycerol 3-phosphate O-acyltransferase (n-C18:0) | H+ + Octadecanoyl-ACP + 1-octadecanoyl-sn-glycerol 3-phosphate → ACP + 1,2-dioctadecanoyl-sn-glycerol 3-phosphate | cytosol | 2.3.1.51 | - | -
CDP-diacylglycerol synthetase (n-C18:0) | CTP + 1,2-dioctadecanoyl-sn-glycerol 3-phosphate → PPi + H+ + CDP-1,2-dioctadecanoylglycerol | cytosol | 2.7.7.41 | - | -
stearoyl-1-acylglycerol-3-phosphate O-acyltransferase | H+ + strcoa + 1-octadecanoyl-sn-glycerol 3-phosphate → CoA + 1,2-dioctadecanoyl-sn-glycerol 3-phosphate | cytosol | 2.3.1.51 | - | -
glycerol-3-phosphate acyltransferase (C18:1) | H+ + Glycerol-3-phosphate + Octadecenoyl-ACP → ACP + 1-octadec-11-enoyl-sn-glycerol 3-phosphate | cytosol | 2.3.1.15 | - | -
1-octadec-7-enoyl-sn-glycerol 3-phosphate O-acyltransferase (n-C18:1) | Octadecenoyl-ACP + 1-octadec-11-enoyl-sn-glycerol 3-phosphate → ACP + 1,2-dioctadec-11-enoyl-sn-glycerol 3-phosphate | cytosol | 2.3.1.51 | - | -
CDP-diacylglycerol synthetase (n-C18:1) | CTP + 1,2-dioctadec-11-enoyl-sn-glycerol 3-phosphate → PPi + H+ + CDP-1,2-dioctadec-11-enoylglycerol | cytosol | 2.7.7.41 | - | -
myristoyl-glycerol-3-phosphate O-acyltransferase | Glycerol-3-phosphate + Myristoyl-CoA → CoA + 1-tetradecanoyl-sn-glycerol 3-phosphate | cytosol | 2.3.1.15 | - | -
acyl-CoA:sn-glycerol-3-phosphate 1-O-acyltransferase | Glycerol-3-phosphate + strcoa → CoA + 1-octadecanoyl-sn-glycerol 3-phosphate | cytosol | 2.3.1.15 | - | -
isoheptadecanoyl-glycerol-3-phosphate O-acyltransferase | Glycerol-3-phosphate + fa11coa → CoA + 1-isoheptadecanoyl-sn-glycerol 3-phosphate | cytosol | 2.3.1.15 | - | -
isoheptadecanoyl-1-acylglycerol-3-phosphate O-acyltransferase | fa11coa + 1-isoheptadecanoyl-sn-glycerol 3-phosphate → H+ + CoA + 1,2-diisoheptadecanoyl-sn-glycerol 3-phosphate | cytosol | 2.3.1.51 | - | -
isoheptadecanoyl-phosphatidate cytidylyltransferase | CTP + 1,2-diisoheptadecanoyl-sn-glycerol 3-phosphate ⇌ PPi + H+ + CDP-1,2-diisoheptadecanoylglycerol | cytosol | 2.7.7.41 | - | -
anteisoheptadecanoyl-glycerol-3-phosphate O-acyltransferase | Glycerol-3-phosphate + fa12coa → CoA + 1-anteisoheptadecanoyl-sn-glycerol 3-phosphate | cytosol | 2.3.1.15 | - | -
anteisoheptadecanoyl-1-acylglycerol-3-phosphate O-acyltransferase | fa12coa + 1-anteisoheptadecanoyl-sn-glycerol 3-phosphate → H+ + CoA + 1,2-dianteisoheptadecanoyl-sn-glycerol 3-phosphate | cytosol | 2.3.1.51 | - | -
anteisoheptadecanoyl-phosphatidate cytidylyltransferase | CTP + 1,2-dianteisoheptadecanoyl-sn-glycerol 3-phosphate ⇌ PPi + H+ + CDP-1,2-dianteisoheptadecanoylglycerol | cytosol | 2.7.7.41 | - | -
isotetradecanoyl-glycerol-3-phosphate O-acyltransferase | Glycerol-3-phosphate + fa1coa → CoA + 1-isotetradecanoyl-sn-glycerol 3-phosphate | cytosol | 2.3.1.15 | - | -
isotetradecanoyl-1-acylglycerol-3-phosphate O-acyltransferase | fa1coa + 1-isotetradecanoyl-sn-glycerol 3-phosphate → H+ + CoA + 1,2-diisotetradecanoyl-sn-glycerol 3-phosphate | cytosol | 2.3.1.51 | - | -
isotetradecanoyl-phosphatidate cytidylyltransferase | CTP + 1,2-diisotetradecanoyl-sn-glycerol 3-phosphate ⇌ PPi + H+ + CDP-1,2-diisotetradecanoylglycerol | cytosol | 2.7.7.41 | - | -
isopentadecanoyl-glycerol-3-phosphate O-acyltransferase | Glycerol-3-phosphate + fa3coa → CoA + 1-isopentadecanoyl-sn-glycerol 3-phosphate | cytosol | 2.3.1.15 | - | -
isopentadecanoyl-1-acylglycerol-3-phosphate O-acyltransferase | fa3coa + 1-isopentadecanoyl-sn-glycerol 3-phosphate → H+ + CoA + 1,2-diisopentadecanoyl-sn-glycerol 3-phosphate | cytosol | 2.3.1.51 | - | -
isopentadecanoyl-phosphatidate cytidylyltransferase | CTP + 1,2-diisopentadecanoyl-sn-glycerol 3-phosphate ⇌ PPi + H+ + CDP-1,2-diisopentadecanoylglycerol | cytosol | 2.7.7.41 | - | -
anteisopentadecanoyl-glycerol-3-phosphate O-acyltransferase | Glycerol-3-phosphate + fa4coa → CoA + 1-anteisopentadecanoyl-sn-glycerol 3-phosphate | cytosol | 2.3.1.15 | - | -
anteisopentadecanoyl-1-acylglycerol-3-phosphate O-acyltransferase | fa4coa + 1-anteisopentadecanoyl-sn-glycerol 3-phosphate → H+ + CoA + 1,2-dianteisopentadecanoyl-sn-glycerol 3-phosphate | cytosol | 2.3.1.51 | - | -
anteisopentadecanoyl-phosphatidate cytidylyltransferase | CTP + 1,2-dianteisopentadecanoyl-sn-glycerol 3-phosphate ⇌ PPi + H+ + CDP-1,2-dianteisopentadecanoylglycerol | cytosol | 2.7.7.41 | - | -
isohexadecanoyl-glycerol-3-phosphate O-acyltransferase | Glycerol-3-phosphate + fa6coa → CoA + 1-isohexadecanoyl-sn-glycerol 3-phosphate | cytosol | 2.3.1.15 | - | -
isohexadecanoyl-1-acylglycerol-3-phosphate O-acyltransferase | fa6coa + 1-isohexadecanoyl-sn-glycerol 3-phosphate → H+ + CoA + 1,2-diisohexadecanoyl-sn-glycerol 3-phosphate | cytosol | 2.3.1.51 | - | -
isohexadecanoyl-phosphatidate cytidylyltransferase | CTP + 1,2-diisohexadecanoyl-sn-glycerol 3-phosphate ⇌ PPi + H+ + CDP-1,2-diisohexadecanoylglycerol | cytosol | 2.7.7.41 | - | -
palmitoyl-1-acylglycerol-3-phosphate O-acyltransferase | Palmitoyl-CoA + 1-hexadecanoyl-sn-glycerol 3-phosphate → CoA + 1,2-dihexadecanoyl-sn-glycerol 3-phosphate | cytosol | 2.3.1.51 | - | -
sn-Glycerol-3-phosphate:NADP+ 2-oxidoreductase | H+ + NADPH + Glycerone-phosphate → NADP + Glycerol-3-phosphate | cytosol | 1.1.1.94 | NZ_CP016278_1_3975134_3976117 | -
CDP-2-O-(3'-hydroxy)geranyl-3-O-geranyl-sn-glycerol synthase | CTP + 2-O-(3’-hydroxy)geranyl-3-O-geranyl-sn-glycerol → PPi + CDP-2-O-(3’-hydroxy)geranyl-3-O-geranyl-sn-glycerol | cytosol | 2.7.7.41 | - | -